One subsystem of AGORA2 Enterococcus faecium E0045, a genome-scale metabolic model of Enterococcus faecium E0045, version 2.01: 11 reactions and 12 genes.

1. Meso-diaminopimelate D-dehydrogenase, EC 1.4.1.16
   meso-2,6-Diaminoheptanedioate + H2O + NADP+ <-> H+ + L-2-Amino-6-oxopimelate + NADPH + Ammonium  (cytosol)
   Genes: 1138880.3.7.peg
   MetaNetX MNXR93769

2. dihydrofolate synthase, EC 6.3.2.12
   ATP + Dihydropteroate + L-glutamate -> ADP + 7,8-Dihydrofolate + H+ + phosphate  (cytosol)
   Genes: 1138880.3.2444_11_19.peg
   MetaNetX MNXR32670

3. dihydrofolate reductase, EC 1.5.1.3
   7,8-Dihydrofolate + NADP+ <-> Folate + NADPH  (cytosol)
   Genes: OG9_RS08680 or OG9_RS08165 or OG9_RS11420
   MetaNetX MNXR2269

4. Dihydrofolate Reductase, EC 1.5.1.3
   7,8-Dihydrofolate + H+ + NADPH <-> NADP+ + 5,6,7,8-Tetrahydrofolate  (cytosol)
   Genes: 1138880.3.1133_12.peg or 1138880.3.460_12.peg or 1138880.3.564_12.peg
   Rhea 15012; KEGG R00939; MetaNetX MNXR97401

5. TetrahydrofolateL-glutamate gamma-ligase (ADP-forming), EC 6.3.2.17
   ATP + L-glutamate + 5,6,7,8-Tetrahydrofolate -> ADP + H+ + phosphate + Tetrahydrofolyl-[Glu](2)  (cytosol)
   Genes: 1138880.3.2444_11_19.peg
   MetaNetX MNXR82872

6. Formate-Tetrahydrofolate Ligase, EC 6.3.2.17
   ATP + Formate + 5,6,7,8-Tetrahydrofolate -> 10-Formyltetrahydrofolate + ADP + phosphate  (cytosol)
   Genes: OG9_RS10305
   MetaNetX MNXR2319

7. Folylpolyglutamate Synthetase (10Fthf), EC 6.3.2.17
   10-Formyltetrahydrofolate + ATP + 4 L-glutamate -> 10-formyltetrahydrofolate-[Glu](5) + ADP + 3 H2O + H+ + phosphate  (cytosol)
   Genes: OG9_RS17990 and OG9_RS17990
   MetaNetX MNXR81305

8. Methenyltetrahydrofolate Cyclohydrolase, EC 3.5.4.9
   H2O + 5,10-Methenyltetrahydrofolate <-> 10-Formyltetrahydrofolate + H+  (cytosol)
   Genes: OG9_RS10305 or (OG9_RS16210 and OG9_RS16210)
   Rhea 23703; KEGG R01655; MetaNetX MNXR101748

9. 5-Formethyltetrahydrofolate Cyclo-Ligase, EC 6.3.3.2
   5-formyltetrahydrofolate(2-) + ATP -> ADP + 5,10-Methenyltetrahydrofolate + phosphate  (cytosol)
   Genes: OG9_RS08705
   Rhea 10491; KEGG R02301; MetaNetX MNXR99668

10. Methylenetetrahydrofolate Dehydrogenase (NADP), EC 1.5.1.5
   5,10-Methylenetetrahydrofolate + NADP+ <-> 5,10-Methenyltetrahydrofolate + NADPH  (cytosol)
   Genes: OG9_RS16210 and OG9_RS16210
   Rhea 22815; KEGG R01220; MetaNetX MNXR101749

11. methylenetetrahydrofolate reductase NADPH2, EC 1.5.1.20
   5-Methyltetrahydrofolate + NADP+ <-> 2 H+ + 5,10-Methylenetetrahydrofolate + NADPH  (cytosol)
   MetaNetX MNXR3645

Genes: 1138880.3.7.peg, OG9_RS08680, OG9_RS08165, OG9_RS11420, 1138880.3.1133_12.peg, 1138880.3.460_12.peg, 1138880.3.564_12.peg, 1138880.3.2444_11_19.peg, OG9_RS17990, OG9_RS08705, OG9_RS10305, OG9_RS16210

Subsystem: Folate metabolism